metaCycRxns (SysBioChalmers/RAVEN): 2'-deoxy-alpha-D-ribose 1-phosphate degradation
Organism: an organism or community that the file does not name
3 reactions.

reaction | equation | compartment | EC | gene rule | PMID
D-deoxyribose 1,5-phosphomutase | deoxyribose-1-phosphate ⇌ DEOXY-RIBOSE-5P | several | 5.4.2.7 | - | -
2-deoxy-D-ribose-5-phosphate acetaldehyde-lyase | DEOXY-RIBOSE-5P ⇌ Acetaldehyde + Glyceraldehyde3-phosphate | several | 4.1.2.4 | - | -
acetaldehyde:NAD+ oxidoreductase (CoA-acetylating) | Acetaldehyde + CoA + NAD ⇌ Acetyl-CoA + NADH + H+ | several | 1.2.1.10 | - | -